459 (emmaatlls/git_repository_emma): Reactions with no subsystem (part 1 of 2)
Organism: an organism or community that the file does not name
372 reactions and 28 genes.

- Nicotinamide adenine dinucleotide - reduced + Phenylacetaldehyde <=> Nicotinamide adenine dinucleotide + Phenylethyl alcohol in the cytosol. Aryl alcohol dehydrogenase, encoded by FOINLA_00121.
- 3'-Phosphoadenylylselenate + Reduced thioredoxin => 2 H+ + Adenosine 3',5'-bisphosphate + Selenite + Oxidized thioredoxin in the cytosol. Phosphoadenylyl selenate reductase  thioredoxin, encoded by FOINLA_02405 or FOINLA_02599.
- 2 H+ + Nicotinamide adenine dinucleotide - reduced + Ammonia + Pyruvate => L-Alanine + H2O + Nicotinamide adenine dinucleotide in the cytosol. L-alanine dehydrogenase, encoded by FOINLA_04346.
- 0.000223 10-Formyltetrahydrofolate [cytosol] + 0.513689 L-Alanine [cytosol] + 0.000223 S-Adenosyl-L-methionine [cytosol] + 0.295792 L-Arginine [cytosol] + 0.241055 L-Asparagine [cytosol] + 0.241055 L-Aspartate [cytosol] + 54.1248 ATP [cytosol] + 0.005205 Calcium [cytosol] + 0.005205 Chloride [cytosol] + 0.000576 Coenzyme A [cytosol] + 0.0001 Co2+ [cytosol] + 0.133508 CTP [cytosol] + 0.000709 Copper [cytosol] + 0.09158 L-Cysteine [cytosol] + 0.026166 DATP [cytosol] + 0.027017 DCTP [cytosol] + 0.027017 DGTP [cytosol] + 0.026166 DTTP [cytosol] + 0.000223 Flavin adenine dinucleotide oxidized [cytosol] + 0.006715 Fe2+ [cytosol] + 0.007808 Iron (Fe3+) [cytosol] + 0.26316 L-Glutamine [cytosol] + 0.26316 L-Glutamate [cytosol] + 0.612638 Glycine [cytosol] + 0.215096 GTP [cytosol] + 48.6015 H2O [cytosol] + 0.094738 L-Histidine [cytosol] + 0.290529 L-Isoleucine [cytosol] + 0.195193 Potassium [cytosol] + 0.019456 KDO(2)-lipid IV(A) [periplasm] + 0.450531 L-Leucine [cytosol] + 0.343161 L-Lysine [cytosol] + 0.153686 L-Methionine [cytosol] + 0.008675 Magnesium [cytosol] + 0.000223 5,10-Methylenetetrahydrofolate [cytosol] + 0.000691 Manganese [cytosol] + 0.0001 Menaquinol 8 [cytosol] + 0.013894 Two disacharide linked murein units, pentapeptide crosslinked tetrapeptide (A2pm->D-ala) (middle of chain) [periplasm] + 0.001831 Nicotinamide adenine dinucleotide [cytosol] + 0.000447 Nicotinamide adenine dinucleotide phosphate [cytosol] + 0.017868 Phosphatidylethanolamine (dihexadecanoyl, n-C16:0) [cytosol] + 0.045946 Phosphatidylethanolamine (dihexadecanoyl, n-C16:0) [periplasm] + 0.054154 Phosphatidylethanolamine (dihexadec-9enoyl, n-C16:1) [cytosol] + 0.02106 Phosphatidylethanolamine (dihexadec-9enoyl, n-C16:1) [periplasm] + 0.185265 L-Phenylalanine [cytosol] + 0.000223 Protoheme [cytosol] + 0.221055 L-Proline [cytosol] + 0.000223 Pyridoxal 5'-phosphate [cytosol] + 0.000223 Riboflavin C17H20N4O6 [cytosol] + 0.215792 L-Serine [cytosol] + 0.000223 Siroheme [cytosol] + 0.004338 Sulfate [cytosol] + 0.000223 5,6,7,8-Tetrahydrofolate [cytosol] + 0.000223 Thiamine diphosphate [cytosol] + 0.253687 L-Threonine [cytosol] + 0.056843 L-Tryptophan [cytosol] + 0.137896 L-Tyrosine [cytosol] + 0.144104 UTP [cytosol] + 0.423162 L-Valine [cytosol] + 0.000341 Zinc [cytosol] => 53.95 ADP [cytosol] + 53.95 H+ [cytosol] + 53.9457 Phosphate [cytosol] + 0.773903 Diphosphate [cytosol]. Biomass reaction, no gene assigned.
- AMP + H2O => IMP + Ammonia in the cytosol. AMP deaminase, encoded by FOINLA_03847.
- L-Arginine + H2O => L-Citrulline + H+ + Ammonia in the cytosol. Arginine deiminase, encoded by FOINLA_06444.
- L-Asparagine + H2O => L-Aspartate + H+ + Ammonia in the cytosol. L-asparaginase, encoded by FOINLA_03578.
- L-Aspartate + H2O + O2 => Hydrogen peroxide + H+ + Ammonia + Oxaloacetate in the cytosol. L-aspartate oxidase (deaminating; oxaloacetate), encoded by FOINLA_03758.
- Cytosine + H2O => Ammonia + Uracil in the cytosol. Cytosine deaminase, encoded by FOINLA_00445.
- ATP + Ammonia + UTP => ADP + CTP + H+ + Phosphate in the cytosol. CTP synthase (NH3), encoded by FOINLA_04132.
- Dihydromonapterin + H+ + Nicotinamide adenine dinucleotide - reduced => Nicotinamide adenine dinucleotide + Tetrahydromonapterin in the cytosol. Dihydromonapterin reductase, encoded by FOINLA_03623.
- 1,4-Dihydroxy-2-naphthoate + Nicotinamide adenine dinucleotide + All-trans-Octaprenyl diphosphate => 2-Demethylmenaquinone 8 + CO2 + Nicotinamide adenine dinucleotide - reduced + Diphosphate in the cytosol. 1 4 dihydroxy 2 naphthoate octaprenyltransferase, no gene assigned.
- Fumarate + H+ + Nicotinamide adenine dinucleotide - reduced => Nicotinamide adenine dinucleotide + Succinate in the cytosol. Fumarate reductase NADH, encoded by FOINLA_01997.
- D-Galactose <=> Alpha D galactose in the cytosol. Aldose 1 epimerase, no gene assigned.
- Alpha D galactose + ATP => ADP + Alpha-D-Galactose 1-phosphate + H+ in the cytosol. Galactokinase, no gene assigned.
- H+ + Bicarbonate <=> Carbonic acid in the cytosol. Carboxylic acid dissociation, spontaneous (no gene). MetaNetX MNXR138494.
- H2O + 4 Porphobilinogen => 4 H+ + Hydroxymethylbilane + 4 Ammonia in the cytosol. Hydroxymethylbilane synthase, no gene assigned.
- 2-Hydroxyphenylacetate + H+ + Nicotinamide adenine dinucleotide - reduced + O2 => H2O + Homogentisate + Nicotinamide adenine dinucleotide in the cytosol. 2--hydroxyphenylacetate hydroxylase, no gene assigned.
- 2-C-methyl-D-erythritol 2,4-cyclodiphosphate + 2 Reduced ferredoxin + H+ => 2 Oxidized ferredoxin + 1-hydroxy-2-methyl-2-(E)-butenyl 4-diphosphate + H2O in the cytosol. 2C-methyl-D-erythritol 2,4 cyclodiphosphate dehydratase (FRDX), encoded by FOINLA_02490.
- Hydrogen peroxide + H+ + Nicotinamide adenine dinucleotide - reduced => 2 H2O + Nicotinamide adenine dinucleotide in the cytosol. NADH peroxidase (EC 1.11.1.1), encoded by FOINLA_06046. Rhea 18509, 18510; KEGG R00090; MetaNetX MNXR101879.
- H+ + Nicotinamide adenine dinucleotide - reduced + O2 => Hydrogen peroxide + Nicotinamide adenine dinucleotide in the cytosol. NADH oxidase (EC 1.6.3.1, 1.6.3.3), encoded by FOINLA_05894. Rhea 11264, 11265; KEGG R07171; MetaNetX MNXR102010.
- L Ornithine => H+ + Ammonia + L-Proline in the cytosol. Ornithine cyclodeaminase, encoded by FOINLA_06599.
- 2-(alpha-Hydroxyethyl)thiamine diphosphate <=> Acetaldehyde + Thiamine diphosphate in the cytosol. PDC, no gene assigned.
- 2 H+ + Pyruvate + Thiamine diphosphate => 2-(alpha-Hydroxyethyl)thiamine diphosphate + CO2 in the cytosol. Pyruvate acetaldehydetransferase (decarboxylating), encoded by FOINLA_05125.
- 2-(alpha-Hydroxyethyl)thiamine diphosphate + 2-Oxobutanoate => (S)-2-Aceto-2-hydroxybutanoate + H+ + Thiamine diphosphate in the cytosol. 2-aceto-2-hydroxybutanoate synthase, encoded by FOINLA_05125.
- 2-(alpha-Hydroxyethyl)thiamine diphosphate + Pyruvate => (S)-2-Acetolactate + H+ + Thiamine diphosphate in the cytosol. Acetolactate synthase, encoded by FOINLA_05125.
- O2 + L-Phenylalanine => CO2 + H2O + 2 Phenylacetamide in the cytosol. L-phenylalanine oxidoreductase (decarboxylating), no gene assigned.
- H2O + 2 Phenylacetamide => H+ + Ammonia + Phenylacetic acid in the cytosol. Amidase, encoded by FOINLA_00373.
- ATP + Coenzyme A + Phenylacetic acid => AMP + Phenylacetyl-CoA + Diphosphate in the cytosol. Phenylacetate---CoA ligase, no gene assigned.
- H2O + Urea => CO2 + 2 Ammonia in the cytosol. Urease, encoded by FOINLA_05515 and FOINLA_05516 and FOINLA_05517 and FOINLA_05521 and FOINLA_05525 and FOINLA_05527 and FOINLA_05528.
- 2',3'-Cyclic AMP <=> in the extracellular space. 2',3'-Cyclic AMP exchange, no gene assigned.
- 2',3'-Cyclic CMP <=> in the extracellular space. 2',3'-Cyclic CMP exchange, no gene assigned.
- 2',3'-Cyclic GMP <=> in the extracellular space. 2',3'-Cyclic GMP exchange, no gene assigned.
- 2',3'-Cyclic UMP <=> in the extracellular space. 2',3'-Cyclic UMP exchange, no gene assigned.
- 2,3-diaminopropionate <=> in the extracellular space. 2,3-diaminopropionate exchange, no gene assigned.
- 2,5-diketo-D-gluconate <=> in the extracellular space. 2 5 diketo D gluconate exchange, no gene assigned.
- 2-Aminoethylphosphonate <=> in the extracellular space. EX_2ameph_e, no gene assigned.
- 2-Dehydro-D-gluconate <=> in the extracellular space. EX 2dhglcn LPAREN e RPAREN, no gene assigned.
- 2 Hydroxymethyl phenol <=> in the extracellular space. 2  Hydroxymethyl phenol exchange, no gene assigned.
- N 2 methyl 3 5 dinitrophenyl 4 methyl 3 5 dinitroaniline <=> in the extracellular space. N  2 methyl 3 5 dinitrophenyl  4 methyl 3 5 dinitroaniline exchange, no gene assigned.
- 2-Phosphoglycolate <=> in the extracellular space. 2 Phosphoglycolate exchange, no gene assigned.
- 3,4-Dihydroxy-trans-cinnamate <=> in the extracellular space. EX 34dhcinm LPAREN e RPAREN, no gene assigned.
- N N bis 3 5 dinitrotolyl amine <=> in the extracellular space. N N bis 3 5 dinitrotolyl  amine exchange, no gene assigned.
- 3 AMP <=> in the extracellular space. 3'-AMP exchange, no gene assigned.
- 3 CMP <=> in the extracellular space. 3'-cmp exchange, no gene assigned.
- 3 Hydroxy 4 acetylthiobutanoic acid <=> in the extracellular space. 3 Hydroxy 4 acetylthiobutanoic acid exchange, no gene assigned.
- 3-hydroxycinnamic acid <=> in the extracellular space. 3-hydroxycinnamic acid exchange, no gene assigned.
- 3-(3-hydroxy-phenyl)propionate <=> in the extracellular space. 3-(3-hydroxy-phenyl)propionate exchange, no gene assigned.
- 3-Methylbutanoic acid <=> in the extracellular space. 3-Methylbutanoic acid exchange, no gene assigned.
- 3 UMP <=> in the extracellular space. 3'-UMP exchange, no gene assigned.
- 4-Aminobutanoate <=> in the extracellular space. 4-Aminobutanoate exchange, no gene assigned.
- 4-Amino-5-hydroxymethyl-2-methylpyrimidine <=> in the extracellular space. 4-Amino-5-hydroxymethyl-2-methylpyrimidin e exchange, no gene assigned.
- 4-Hydroxybenzaldehyde <=> in the extracellular space. 4-Hydroxybenzaldehyde exchange, no gene assigned.
- 4-Hydroxybenzoate <=> in the extracellular space. EX 4hbz LPAREN e RPAREN, no gene assigned.
- 4 Hydroxyphenylacetic acid C8H8O3 <=> in the extracellular space. 4 hydroxy phenylacetic acid exhcnage, no gene assigned.
- Trans 4 Hydroxy L proline <=> in the extracellular space. Exchange reaction for hydroxy proline, no gene assigned.
- 4 Oxopentanoate <=> in the extracellular space. 4 Oxopentanoate exchange, no gene assigned.
- 5-Aminopentanoate <=> in the extracellular space. 5 Aminopentanoate exchange, no gene assigned.
- 5'-deoxyribose <=> in the extracellular space. EX_5drib_e, no gene assigned.
- 5-Methylthio-5-deoxy-D-ribulose 1-phosphate <=> in the extracellular space. EX_5mdru1p_e, no gene assigned.
- 6 acetylthiohexanoic acid <=> in the extracellular space. 6 acetylthiohexanoic acid exchange, no gene assigned.
- L-alanine-D-glutamate-meso-2,6-diaminoheptanedioate-D-alanine <=> in the extracellular space. L-alanine-D-glutamate-meso-2,6-diaminoheptanedioate-D-alanine exchange, no gene assigned.
- L-alanine-L-glutamate <=> in the extracellular space. L-alanine-L-glutamate exchange, no gene assigned.
- Alpha L Arabinan <=> in the extracellular space. Alpha L Arabinan exchange, no gene assigned.
- L-Cysteate <=> in the extracellular space. L-Cysteate exchange, no gene assigned.
- 3 Hydroxy 4Z decenic acid <=> in the extracellular space. R  3 Hydroxy 4Z decenic acid exchange, no gene assigned.
- 3 Hydroxy 4 acetylthiobutanoic acid <=> in the extracellular space. R  3 Hydroxy 4 acetylthiobutanoic acid exchange, no gene assigned.
- 3 Hydroxy 6acetylthiohexanoic acid <=> in the extracellular space. R  3 Hydroxy 6acetylthiohexanoic acid exchange, no gene assigned.
- 3 hydroxy cis myristol 7 en <=> in the extracellular space. R  3 hydroxy cis myristol 7 en exchange, no gene assigned.
- 3 hydroxydecanoic acid <=> in the extracellular space. R  3 hydroxydecanoic acid exchange, no gene assigned.
- 3 Hydroxydodecanoic 6 en acid <=> in the extracellular space. R  3 Hydroxydodecanoic 6 en acid exchange, no gene assigned.
- 3 Hydroxydodecanoic acid <=> in the extracellular space. R  3 Hydroxydodecanoic acid exchange, no gene assigned.
- 3 Hydroxyhexadecanoic acid <=> in the extracellular space. R  3 Hydroxyhexadecanoic acid exchange, no gene assigned.
- 3 hydroxyheptanoic acid <=> in the extracellular space. R  3 hydroxyheptanoic acid exchange, no gene assigned.
- 3 hydroxyhexanoic acid <=> in the extracellular space. R  3 hydroxyhexanoic acid exchange, no gene assigned.
- 3 hydroxynonanoic acid <=> in the extracellular space. R  3 hydroxynonanoic acid exchange, no gene assigned.
- 3 hydroxyoctanoic acid <=> in the extracellular space. R  3 hydroxyoctanoic acid exchange, no gene assigned.
- 3 Hydroxyphenylbutanoic acid <=> in the extracellular space. R  3 Hydroxyphenylbutanoic acid exchange, no gene assigned.
- 3 Hydroxy 10 phenyldecanoic acid <=> in the extracellular space. R  3 Hydroxy 10 phenyldecanoic acid exchange, no gene assigned.
- 3 Hydroxy 7 phenylheptanoic acid <=> in the extracellular space. R  3 Hydroxy 7 phenylheptanoic acid exchange, no gene assigned.
- 3 Hydroxy 6 phenylhexanoic acid <=> in the extracellular space. R  3 Hydroxy 6 phenylhexanoic acid exchange, no gene assigned.
- 3 Hydroxy 9 phenylnonanoic acid <=> in the extracellular space. R  3 Hydroxy 9 phenylnonanoic acid exchange, no gene assigned.
- 3 Hydroxy 8 phenyloctanoic acid <=> in the extracellular space. R  3 Hydroxy 8 phenyloctanoic acid exchange, no gene assigned.
- 3 Hydroxy 5 phenylpentanoic acic <=> in the extracellular space. R  3 Hydroxy 5 phenylpentanoic acic exchange, no gene assigned.
- 3 hydroxy 5Z 8Z tetradecedienic acid <=> in the extracellular space. R  3 hydroxy  5Z 8Z  tetradecedienic acid exchange, no gene assigned.
- 3 hydroxy 5Z tetradecenic acid <=> in the extracellular space. R  3 hydroxy  5Z  tetradecenic acid exchange, no gene assigned.
- 3 Hydroxytetradecanoic acid <=> in the extracellular space. R  3 Hydroxytetradecanoic acid exchange, no gene assigned.
- Acetate <=> in the extracellular space. Acetate exchange, no gene assigned.
- Acetoacetate <=> in the extracellular space. Acetoacetate exchange, no gene assigned.
- Acetaldehyde <=> in the extracellular space. Acetaldehyde exchange, no gene assigned.
- N-Acetyl-D-glucosamine <=> in the extracellular space. N-Acetyl-D-glucosamine exchange, no gene assigned.
- N-Acetyl-D-mannosamine <=> in the extracellular space. N-Acetyl-D-mannosamine exchange, no gene assigned.
- Cis-Aconitate <=> in the extracellular space. Cisaconitate exchange, no gene assigned.
- R Acetoin <=> in the extracellular space. EX actn R LPAREN e RPAREN, no gene assigned.
- Acetamide <=> in the extracellular space. EX ad LPAREN e RPAREN, no gene assigned.
- Adenine <=> in the extracellular space. Adenine exchange, no gene assigned.
- Adenosine <=> in the extracellular space. Adenosine exchange, no gene assigned.
- Agmatine <=> in the extracellular space. Agmatine exchange, no gene assigned.
- Ala L asp L <=> in the extracellular space. Ala L asp L exchange, no gene assigned.
- Ala L glu L <=> in the extracellular space. Ala L glu L exchange, no gene assigned.
- D-Alanine <=> in the extracellular space. D-Alanine exchange, no gene assigned.
- L-Alanine <=> in the extracellular space. L-Alanine exchange, no gene assigned.
- D-Alanyl-D-alanine <=> in the extracellular space. D-Alanyl-D-alanine exchange, no gene assigned.
- L alaninylhistidine <=> in the extracellular space. L alaninylhistidine exchange, no gene assigned.
- L alaninylleucine <=> in the extracellular space. L alaninylleucine exchange, no gene assigned.
- L alaninylthreonine <=> in the extracellular space. L alaninylthreonine exchange, no gene assigned.
- L alaninyltryptophan <=> in the extracellular space. L alaninyltryptophan exchange, no gene assigned.
- Alginate 4 units of acetylated D mannuronate and one unit ofL guluronate <=> in the extracellular space. Alginate  4 units of acetylated D mannuronate and one unit of L guluronate  exchange, no gene assigned.
- L-Arabinose <=> in the extracellular space. L-Arabinose exchange, no gene assigned.
- Arbutin <=> in the extracellular space. Arbutin exchange, no gene assigned.
- L-Arginine <=> in the extracellular space. L-Arginine exchange, no gene assigned.
- L-Ascorbate <=> in the extracellular space. L-Ascorbate exchange, no gene assigned.
- L-Asparagine <=> in the extracellular space. L-Asparagine exchange, no gene assigned.
- Arsenite <=> in the extracellular space. Arsenite exchange, no gene assigned.
- Arsenate <=> in the extracellular space. Arsenate exchange, no gene assigned.
- L-Aspartate <=> in the extracellular space. L-Aspartate exchange, no gene assigned.
- Beta alanylL alanine <=> in the extracellular space. Beta alanyl L alanine exchange, no gene assigned.
- Beta alanyl beta alanine <=> in the extracellular space. Beta alanyl beta alanine exchange, no gene assigned.
- Beta alanylL glycine <=> in the extracellular space. Beta alanyl L glycine exchange, no gene assigned.
- Beta alanylL leucine <=> in the extracellular space. Beta alanyl L leucine exchange, no gene assigned.
- Beta Alaninamide <=> in the extracellular space. Beta Alaninamide exchange, no gene assigned.
- Biotin <=> in the extracellular space. Biotin exchange, no gene assigned.
- Butyrate (n-C4:0) <=> in the extracellular space. Butyrate (n-C4:0) exchange, no gene assigned.
- Butanesulfonate <=> in the extracellular space. Butanesulfonate exchange, no gene assigned.
- Butanesulfonate <=> in the extracellular space. Butanesulfonate exchange, no gene assigned.
- Benzoate <=> in the extracellular space. Benzoate exchange, no gene assigned.
- Calcium <=> in the extracellular space. Calcium exchange (EC 3.6.3.8), no gene assigned.
- L-Carnosine <=> in the extracellular space. Exchange reaction for carnosine, no gene assigned.
- Catechol <=> in the extracellular space. EX catechol LPAREN e RPAREN, no gene assigned.
- Cellobiose <=> in the extracellular space. Cellobiose exchange, no gene assigned.
- Cys Gly <=> in the extracellular space. Cys-Gly exchange, no gene assigned.
- Methanethiol <=> in the extracellular space. EX ch4s LPAREN e RPAREN, no gene assigned.
- Choline <=> in the extracellular space. Choline exchange, no gene assigned.
- Choline sulfate <=> in the extracellular space. EX chols LPAREN e RPAREN, no gene assigned.
- Chsterol c <=> in the extracellular space. Cholesterol exchange, no gene assigned.
- Trans-Cinnamate <=> in the extracellular space. Trans Cinnamate exchange, no gene assigned.
- Citrate <=> in the extracellular space. Citrate exchange, no gene assigned.
- Chloride <=> in the extracellular space. Chloride exchange, no gene assigned.
- Carboxymycobactin T (R=8 carbon, final carbon is carboxyl group) <=> in the extracellular space. Carboxymycobactin T  R8 carbon  final carbon is carboxyl group  exchange, no gene assigned.
- CO2 <=> in the extracellular space. CO2 exchange, no gene assigned.
- Carbon monoxide <=> in the extracellular space. EX co LPAREN e RPAREN, no gene assigned.
- Co2+ <=> in the extracellular space. Co2+ exchange, no gene assigned.
- L-Carnitine <=> in the extracellular space. L-Carnitine exchange, no gene assigned.
- Creatinine <=> in the extracellular space. Exchange of Creatinine, no gene assigned.
- Crotonobetaine <=> in the extracellular space. Crotonobetaine exchange, no gene assigned.
- Copper <=> in the extracellular space. Cu2+ exchange, no gene assigned.
- Cu+ <=> in the extracellular space. Cu+ exchange, no gene assigned.
- Hydrogen cyanide <=> in the extracellular space. Hydrogen cyanide exchange, no gene assigned.
- Cyanate <=> in the extracellular space. Cyanate exchange, no gene assigned.
- L-Cysteine <=> in the extracellular space. L-Cysteine exchange, no gene assigned.
- Cytidine <=> in the extracellular space. Cytidine exchange, no gene assigned.
- 2,3-dihydroxybenzoate <=> in the extracellular space. EX_d23hb_e, no gene assigned.
- Decanoate (n-C10:0) <=> in the extracellular space. Decanoate (n-C10:0) exchange, no gene assigned.
- Dodecanoate (n-C12:0) <=> in the extracellular space. Dodecanoate (n-C12:0) exchange, no gene assigned.
- Dextrin <=> in the extracellular space. Dextrin exchange, no gene assigned.
- N,N-Dimethylglycine <=> in the extracellular space. Exchange of N,N-Dimethylglycine, no gene assigned.
- Dimethyl sulfone <=> in the extracellular space. Dimethyl sulfone exchange, no gene assigned.
- Deoxyribose <=> in the extracellular space. Deoxy D Ribose exchange, no gene assigned.
- 1-deoxy-D-xylulose <=> in the extracellular space. 1-deoxy-D-xylulose Exchange, no gene assigned.